Benzoate degradation - Methanosarcina sp. 795
KEGG pathway metw00362
Organism: Methanosarcina sp. 795 (Prokaryotes > Archaea > Methanobacteriota > Methanosarcina)
Projected from a reference pathway through KEGG orthologs, so not all of it need apply to this organism.
Only part of this genome's gene assignments is listed here.
Class: Metabolism > Xenobiotics biodegradation and metabolism

## Reactions
  Acetoacetyl-CoA => Acetyl-CoA. 2 Acetyl-CoA <=> CoA + Acetoacetyl-CoA (R00238, EC 2.3.1.9). Catalysed by acetyl-CoA C-acetyltransferase: AAY43_01295.
